EMBL GEMs Cardinium endosymbiont cEper1 of Encarsia pergandiella: Tyrosine, Tryptophan, and Phenylalanine Metabolism
Organism: Cardinium endosymbiont cEper1 of Encarsia pergandiella
5 reactions and 1 gene.
The model file names no subsystems; reactions are grouped by the subsystem or pathway that their identifiers have in BiGG, VMH, KEGG or MetaCyc, so a group may be only a fragment of its pathway.

reaction | equation | compartment | EC | gene rule | PMID
3-deoxy-D-arabino-heptulosonate 7-phosphate synthetase | D-Erythrose 4-phosphate + H2O + Phosphoenolpyruvate → 2-Dehydro-3-deoxy-D-arabino-heptonate 7-phosphate + Phosphate | cytosol | 2.5.1.54 | - | -
3-dehydroquinate synthase | 2-Dehydro-3-deoxy-D-arabino-heptonate 7-phosphate → 3-Dehydroquinate + Phosphate | cytosol | 4.2.3.4 | - | -
3-dehydroquinate dehydratase, irreversible | 3-Dehydroquinate → 3-Dehydroshikimate + H2O | cytosol | 4.2.1.10 | WP_014934972.1 | -
Shikimate dehydrogenase | 3-Dehydroshikimate + H+ + Nicotinamide adenine dinucleotide phosphate - reduced ⇌ Nicotinamide adenine dinucleotide phosphate + Shikimate | cytosol | 1.1.1.282 | - | -
Indole 3 pyruvate decarboxylase | H+ + Indolepyruvate ⇌ CO2 + Indole 3 acetaldehyde | cytosol | 4.1.1.74 | - | -